Generated by homology with MetaCyc database (JunGeng/Microbiota-D3): L-proline biosynthesis III
Organism: Intestinibacter bartlettii DSM 16795
3 reactions and 3 genes.

reaction | equation | compartment | EC | gene rule | PMID
glutamate 5-kinase;gamma-glutamyl kinase | ATP + L-glutamate -> ADP + gamma-L-glutamyl 5-phosphate | system | 2.7.2.11 | proB [WP_007287729.1] | -
glutamate-5-semialdehyde dehydrogenase;gamma-glutamyl phosphate reductase | gamma-L-glutamyl 5-phosphate + NADPH + H+ -> L-glutamate-5-semialdehyde + NADP+ + phosphate | system | 1.2.1.41 | NQ514_RS10005 [WP_039906503.1] | -
pyrroline-5-carboxylate reductase;PCA reductase | (S)-1-pyrroline-5-carboxylate + NADH-P-OR-NOP + 2 H+ -> NAD(P)+ + L-proline | system | 1.5.1.2 | proC [WP_007286660.1] | -

Genes: NQ514_RS10005, proB, proC